# Galactose metabolism - Helicobacter pylori Aklavik117
KEGG pathway hpya00052
Organism: Helicobacter pylori Aklavik117 (Prokaryotes > Bacteria > Campylobacterota > Helicobacter)
Projected from a reference pathway through KEGG orthologs, so not all of it need apply to this organism.
Class: Metabolism > Carbohydrate metabolism

Reactions
  UDP-alpha-D-galactose <=> UDP-glucose. UDP-glucose <=> UDP-alpha-D-galactose (R00291, EC 5.1.3.2). Catalysed by UDP-glucose 4-epimerase: HPAKL117_05115.
  alpha-D-Glucose <=> alpha-D-Glucose 6-phosphate. ATP + alpha-D-Glucose <=> ADP + alpha-D-Glucose 6-phosphate (R01786, EC 2.7.1.2). Catalysed by glucokinase: glk (HPAKL117_05165).
  D-Glucose 1-phosphate <=> UDP-glucose. UTP + D-Glucose 1-phosphate <=> Diphosphate + UDP-glucose (R00289, EC 2.7.7.9). Catalysed by UTP--glucose-1-phosphate uridylyltransferase: HPAKL117_03060.
  D-Glucose 1-phosphate <=> alpha-D-Glucose 6-phosphate (R00959, EC 5.4.2.2). Catalysed by phosphomannomutase / phosphoglucomutase: HPAKL117_06055.
